Membrane Lipid Metabolism in an organism or community that the file does not name
Subsystem of draft (petemeng/metagenomics-best-practices), a genome-scale metabolic model of an organism or community that the file does not name. It holds 30 reactions and 11 genes.
The model file names no subsystems; reactions are grouped by the subsystem or pathway that their identifiers have in BiGG, VMH, KEGG or MetaCyc, so a group may be only a fragment of its pathway.

1. Acetyl-CoA C-acetyltransferase (ACACT1r), EC 2.3.1.9
   2 Acetyl-CoA ⇌ Acetoacetyl-CoA + CoA  (cytosol)
   Genes: TRUNC_100__k141_18579_16 or TRUNC_100__k141_56029_11
   Rhea 21036, 21037; KEGG R00238; MetaNetX MNXR95194

2. Acetyl-CoA C-acyltransferase (butanoyl-CoA) (r) (ACACT2r), EC 2.3.1.16, 2.3.1.9
   Acetyl-CoA + Butanoyl-CoA ⇌ 3-Oxohexanoyl-CoA + CoA  (cytosol)
   Genes: TRUNC_100__k141_18579_16
   Rhea 31111, 31112; KEGG R01177; MetaNetX MNXR95196

3. 3-hydroxyacyl-CoA dehydrogenase (3-oxohexanoyl-CoA) (HACD2), EC 1.1.1.211, 1.1.1.35
   3-Oxohexanoyl-CoA + H+ + NADH ⇌ (S)-3-Hydroxyhexanoyl-CoA + NAD+  (cytosol)
   Genes: TRUNC_100__k141_18579_15
   Rhea 31143, 31144; KEGG R04748; MetaNetX MNXR100543

4. 3-hydroxyacyl-CoA dehydratase (3-hydroxyhexanoyl-CoA) (ECOAH2), EC 4.2.1.17, 4.2.1.74
   (S)-3-Hydroxyhexanoyl-CoA ⇌ H2O + Trans-Hex-2-enoyl-CoA  (cytosol)
   Rhea 30547, 30548; KEGG R04749; MetaNetX MNXR97886

5. Acyl-CoA dehydrogenase (hexanoyl-CoA) (ACOAD2f), EC 1.3.99.3
   FAD + Hexanoyl-CoA (n-C6:0CoA) ⇌ FADH2 + Trans-Hex-2-enoyl-CoA  (cytosol)
   Genes: TRUNC_100__k141_30242_3
   MetaNetX MNXR95303

6. Acetyl-CoA C-acyltransferase (hexanoyl-CoA) (r) (ACACT3r), EC 2.3.1.9
   Acetyl-CoA + Hexanoyl-CoA (n-C6:0CoA) ⇌ 3-Oxooctanoyl-CoA + CoA  (cytosol)
   Genes: TRUNC_100__k141_18579_16
   MetaNetX MNXR95197

7. 3-hydroxyacyl-CoA dehydrogenase (3-oxooctanoyl-CoA) (HACD3), EC 1.1.1.211, 1.1.1.35
   3-Oxooctanoyl-CoA + H+ + NADH ⇌ (S)-3-Hydroxyoctanoyl-CoA + NAD+  (cytosol)
   Genes: TRUNC_100__k141_18579_15
   Rhea 31195, 31196; KEGG R04745; MetaNetX MNXR100544

8. 3-hydroxyacyl-CoA dehydratase (3-hydroxyoctanoyl-CoA) (ECOAH3), EC 4.2.1.17, 4.2.1.74
   (S)-3-Hydroxyoctanoyl-CoA ⇌ H2O + Trans-Oct-2-enoyl-CoA  (cytosol)
   Rhea 31199, 31200; KEGG R04746; MetaNetX MNXR97888

9. Acyl-CoA dehydrogenase (octanoyl-CoA) (ACOAD3f), EC 1.3.3.6, 1.3.8.7, 1.3.8.8, 1.3.99.-, 1.3.99.3
   FAD + Octanoyl-CoA (n-C8:0CoA) ⇌ FADH2 + Trans-Oct-2-enoyl-CoA  (cytosol)
   Genes: TRUNC_100__k141_30242_3
   Rhea 30943, 30944; KEGG R03777; MetaNetX MNXR95304

10. Acetyl-CoA C-acyltransferase (octanoyl-CoA) (r) (ACACT4r), EC 2.3.1.16, 2.3.1.9
   Acetyl-CoA + Octanoyl-CoA (n-C8:0CoA) ⇌ 3-Oxodecanoyl-CoA + CoA  (cytosol)
   Genes: TRUNC_100__k141_18579_16
   Rhea 31087, 31088; KEGG R03778; MetaNetX MNXR95198

11. 3-hydroxyacyl-CoA dehydrogenase (3-oxodecanoyl-CoA) (HACD4), EC 1.1.1.211, 1.1.1.35
   3-Oxodecanoyl-CoA + H+ + NADH ⇌ (S)-3-Hydroxydecanoyl-CoA + NAD+  (cytosol)
   Genes: TRUNC_100__k141_18579_15
   Rhea 31187, 31188; KEGG R04743; MetaNetX MNXR100545

12. 3-hydroxyacyl-CoA dehydratase (3-hydroxydecanoyl-CoA) (ECOAH4), EC 4.2.1.17, 4.2.1.74
   (S)-3-Hydroxydecanoyl-CoA ⇌ Trans-Dec-2-enoyl-CoA + H2O  (cytosol)
   Rhea 31191, 31192; KEGG R04744; MetaNetX MNXR97889

13. Acyl-CoA dehydrogenase (decanoyl-CoA) (ACOAD4f), EC 1.3.99.3
   Decanoyl-CoA (n-C10:0CoA) + FAD ⇌ Trans-Dec-2-enoyl-CoA + FADH2  (cytosol)
   Genes: TRUNC_100__k141_30242_3
   MetaNetX MNXR95298

14. Acetyl-CoA C-acyltransferase (decanoyl-CoA) (r) (ACACT5r), EC 2.3.1.9
   Acetyl-CoA + Decanoyl-CoA (n-C10:0CoA) ⇌ 3-Oxododecanoyl-CoA + CoA  (cytosol)
   Genes: TRUNC_100__k141_18579_16
   MetaNetX MNXR95199

15. 3-hydroxyacyl-CoA dehydrogenase (3-oxododecanoyl-CoA) (HACD5), EC 1.1.1.211, 1.1.1.35
   3-Oxododecanoyl-CoA + H+ + NADH ⇌ (S)-3-Hydroxydodecanoyl-CoA + NAD+  (cytosol)
   Genes: TRUNC_100__k141_18579_15
   Rhea 31179, 31180; KEGG R04741; MetaNetX MNXR100546

16. Acetyl-CoA C-acyltransferase (dodecanoyl-CoA) (r) (ACACT6r), EC 2.3.1.16, 2.3.1.9
   Acetyl-CoA + Dodecanoyl-CoA (n-C12:0CoA) ⇌ 3-Oxotetradecanoyl-CoA + CoA  (cytosol)
   Rhea 31091, 31092; KEGG R03858; MetaNetX MNXR95201

17. 3-hydroxyacyl-CoA dehydrogenase (3-oxotetradecanoyl-CoA) (HACD6), EC 1.1.1.211, 1.1.1.35
   3-Oxotetradecanoyl-CoA + H+ + NADH ⇌ (S)-3-Hydroxytetradecanoyl-CoA + NAD+  (cytosol)
   Genes: TRUNC_100__k141_18579_15
   Rhea 31167, 31168; KEGG R04739; MetaNetX MNXR100547

18. 3-hydroxyacyl-CoA dehydratase (3-hydroxytetradecanoyl-CoA) (ECOAH6), EC 4.2.1.17, 4.2.1.74
   (S)-3-Hydroxytetradecanoyl-CoA ⇌ H2O + Trans-Tetradec-2-enoyl-CoA  (cytosol)
   Rhea 31171, 31172; KEGG R04740; MetaNetX MNXR97891

19. Acyl-CoA dehydrogenase (tetradecanoyl-CoA) (ACOAD6f), EC 1.3.3.6, 1.3.8.7, 1.3.8.8, 1.3.8.9, 1.3.99.-, 1.3.99.3
   FAD + Tetradecanoyl-CoA (n-C14:0CoA) ⇌ FADH2 + Trans-Tetradec-2-enoyl-CoA  (cytosol)
   Genes: TRUNC_100__k141_30242_3
   Rhea 28358, 28359; KEGG R03990; MetaNetX MNXR95300

20. 3-cis-2-trans-enoyl-CoA isomerase (CTECOAI6), EC 5.3.3.8
   Tetradecenoyl-CoA (n-C14:1CoA) ⇌ Trans-Tetradec-2-enoyl-CoA  (cytosol)
   MetaNetX MNXR96940

21. Acetyl-CoA C-acyltransferase (tetradecanoyl-CoA) (r) (ACACT7r), EC 2.3.1.155, 2.3.1.16, 2.3.1.9
   Acetyl-CoA + Tetradecanoyl-CoA (n-C14:0CoA) ⇌ 3-Oxohexadecanoyl-CoA + CoA  (cytosol)
   Genes: TRUNC_100__k141_18579_16
   Rhea 18161, 18162; KEGG R03991; MetaNetX MNXR95203

22. 3-hydroxyacyl-CoA dehydrogenase (3-oxohexadecanoyl-CoA) (HACD7), EC 1.1.1.211, 1.1.1.35
   3-Oxohexadecanoyl-CoA + H+ + NADH ⇌ (S)-3-Hydroxyhexadecanoyl-CoA + NAD+  (cytosol)
   Genes: TRUNC_100__k141_18579_15
   Rhea 31159, 31160; KEGG R04737; MetaNetX MNXR100548

23. Acetyl-CoA carboxylase (ACCOAC), EC 6.4.1.2
   Acetyl-CoA + ATP + Bicarbonate → ADP + H+ + Malonyl CoA + Phosphate  (cytosol)
   Genes: (TRUNC_100__k141_21507_15 and TRUNC_100__k141_21507_57 and TRUNC_100__k141_29181_60) or (TRUNC_100__k141_21507_57 and TRUNC_100__k141_21507_58 and TRUNC_100__k141_29181_60) or (TRUNC_100__k141_21507_15 and TRUNC_100__k141_21507_57 and TRUNC_100__k141_21507_58 and TRUNC_100__k141_29181_60)
   Rhea 11308, 11309; KEGG R00742; MetaNetX MNXR95219

24. Malonyl-CoA-ACP transacylase (MCOATA), EC 2.3.1.-, 2.3.1.0, 2.3.1.39, 2.3.1.85, 2.3.1.86
   Acyl carrier protein + Malonyl CoA ⇌ CoA + Malonyl-[acyl-carrier protein]  (cytosol)
   Genes: TRUNC_100__k141_45374_16 or (TRUNC_100__k141_45374_16 and TRUNC_100__k141_45374_19)
   KEGG R01626; MetaNetX MNXR101421

25. Acyl-CoA dehydrogenase (butanoyl-CoA) (ACOAD1f), EC 1.3.3.6, 1.3.8.1, 1.3.8.7, 1.3.99.-, 1.3.99.3
   Butanoyl-CoA + FAD → Crotonoyl-CoA + FADH2  (cytosol)
   Genes: TRUNC_100__k141_30242_3
   Rhea 24004, 24005; KEGG R01175; MetaNetX MNXR95302

26. Acyl-CoA dehydrogenase (dodecanoyl-CoA) (ACOAD5f), EC 1.3.3.6, 1.3.8.7, 1.3.8.8, 1.3.99.-, 1.3.99.3
   Dodecanoyl-CoA (n-C12:0CoA) + FAD ⇌ Trans-Dodec-2-enoyl-CoA + FADH2  (cytosol)
   Genes: TRUNC_100__k141_30242_3
   Rhea 31039, 31040; KEGG R03857; MetaNetX MNXR95299

27. Acyl-CoA dehydrogenase (hexadecanoyl-CoA) (ACOAD7f), EC 1.3.3.6, 1.3.8.7, 1.3.8.8, 1.3.8.9, 1.3.99.-, 1.3.99.3
   FAD + Palmitoyl-CoA (n-C16:0CoA) ⇌ FADH2 + Trans-Hexadec-2-enoyl-CoA  (cytosol)
   Genes: TRUNC_100__k141_30242_3
   Rhea 30747, 30748; KEGG R01279; MetaNetX MNXR95301

28. Acyl-CoA dehydrogenase (octadecanoyl-CoA) (ACOAD8f)
   FAD + Stearoyl-CoA (n-C18:0CoA) ⇌ FADH2 + Trans-Octadec-2-enoyl-CoA  (cytosol)
   Genes: TRUNC_100__k141_30242_3
   Rhea 40843, 40844; MetaNetX MNXR95317

29. Acetyl-CoA:oxalate CoA-transferase (ACOXT)
   Acetyl-CoA + Oxalate ⇌ Acetate + Oxalyl-CoA  (cytosol)
   Genes: TRUNC_100__k141_3299_12

30. 3-hydroxyacyl-CoA dehydratase (3-hydroxypentanoyl-CoA) (VECOAH)
   3-Hydroxypentoyl-CoA ⇌ H2O + Pent-2-enoyl-CoA  (cytosol)
   MetaNetX MNXR105198